NT5037 (franciscozorrilla/melanie_screen_GEMs): Lysine metabolism
Organism: an organism or community that the file does not name
6 reactions and 2 genes.
The model file names no subsystems; reactions are grouped by the subsystem or pathway that their identifiers have in BiGG, VMH, KEGG or MetaCyc, so a group may be only a fragment of its pathway.

- L-Lysine + O2 => CO2 + H+ + H2O + 5-Aminopentanamide in the cytosol. Lysine oxygenase (EC 1.13.12.2), encoded by NC_014376_1_2611.
- H2O + 5-Aminopentanamide => 5-Aminopentanoate + Ammonia in the cytosol. APENTAMAH (EC 3.5.1.30), no gene assigned.
- 2-Oxoglutarate + 5-Aminopentanoate <=> L-Glutamate + 5-Oxopentanoate in the cytosol. 5-aminopentanoate:2-oxoglutarate aminotransferase (EC 2.6.1.48), no gene assigned.
- H2O + NAD+ + 5-Oxopentanoate => 2 H+ + NADH + Glutarate in the cytosol. Glutarate-semialdehyde:NAD+ oxidoreductase (EC 1.2.1.20), encoded by NC_014376_1_2223.
- ATP + CoA + Glutarate => ADP + Phosphate + Glutaryl-CoA in the cytosol. Glutaryl-CoA synthetase (EC 6.2.1.6), no gene assigned.
- FAD + H+ + Glutaryl-CoA => Crotonoyl-CoA + CO2 + FADH2 in the cytosol. Glutaryl-CoA dehydrogenase (citosol) (EC 1.3.99.7), no gene assigned.

Genes: NC_014376_1_2611, NC_014376_1_2223